ThominisUnknown (maureencarey/paradigm): Transport, extracellular
Organism: an organism or community that the file does not name
65 reactions and 9 genes.
The model file names no subsystems; reactions are grouped by the subsystem or pathway that their identifiers have in BiGG, VMH, KEGG or MetaCyc, so a group may be only a fragment of its pathway.

- Ergosterol [extracellular] → Ergosterol [cytoplasm]. Ergosterol reversible transport, encoded by THOM_1710-t26_1-p1 or THOM_3158-t26_1-p1. MetaNetX MNXR97950.
- H2O [extracellular] → H2O [cytoplasm]. H2O transport via diffusion, encoded by THOM_0268-t26_1-p1 (can also be spontaneous). Rhea 29670, 29667; MetaNetX MNXR98641.
- Zymosterol [extracellular] → Zymosterol [cytoplasm]. Zymosterol reversible transport, encoded by THOM_1710-t26_1-p1 or THOM_3158-t26_1-p1. MetaNetX MNXR105285.
- ATP [cytoplasm] + 2 Calcium [cytoplasm] + H2O [cytoplasm] → ADP [cytoplasm] + 2 Calcium [extracellular] + H+ [extracellular] + Phosphate [cytoplasm]. CAATPS, encoded by THOM_2279-t26_1-p1. MetaNetX MNXR96438.
- ATP [cytoplasm] + H2O [cytoplasm] + Phosphatidylethanolamine (18:0/18:2(9Z,12Z)) [cytoplasm] → ADP [cytoplasm] + H+ [cytoplasm] + Phosphatidylethanolamine (18:0/18:2(9Z,12Z)) [extracellular] + Phosphate [cytoplasm]. Aminophospholipid translocase (pe1801829Z12Z), extracellular, encoded by THOM_2306-t26_1-p1. MetaNetX MNXR102447.
- ATP [cytoplasm] + H2O [cytoplasm] + Phosphatidylethanolamine (18:1(11Z)/18:2(9Z,12Z)) [cytoplasm] → ADP [cytoplasm] + H+ [cytoplasm] + Phosphatidylethanolamine (18:1(11Z)/18:2(9Z,12Z)) [extracellular] + Phosphate [cytoplasm]. Aminophospholipid translocase (pe18111Z1829Z12Z), extracellular, encoded by THOM_2306-t26_1-p1. MetaNetX MNXR102452.
- ATP [cytoplasm] + H2O [cytoplasm] + Phosphatidylethanolamine (18:1(11Z)/18:3(5Z,9Z,12Z)) [cytoplasm] → ADP [cytoplasm] + H+ [cytoplasm] + Phosphatidylethanolamine (18:1(11Z)/18:3(5Z,9Z,12Z)) [extracellular] + Phosphate [cytoplasm]. Aminophospholipid translocase (pe18111Z1835Z9Z12Z), extracellular, encoded by THOM_2306-t26_1-p1. MetaNetX MNXR102453.
- ATP [cytoplasm] + H2O [cytoplasm] + Phosphatidylethanolamine (18:1(9Z)/18:1(9Z)) [cytoplasm] → ADP [cytoplasm] + H+ [cytoplasm] + Phosphatidylethanolamine (18:1(9Z)/18:1(9Z)) [extracellular] + Phosphate [cytoplasm]. Aminophospholipid translocase (pe1819Z1819Z), extracellular, encoded by THOM_2306-t26_1-p1. MetaNetX MNXR102455.
- ATP [cytoplasm] + H2O [cytoplasm] + Phosphatidylethanolamine (18:1(9Z)/18:4(5Z,9Z,12Z,15Z)) [cytoplasm] → ADP [cytoplasm] + H+ [cytoplasm] + Phosphatidylethanolamine (18:1(9Z)/18:4(5Z,9Z,12Z,15Z)) [extracellular] + Phosphate [cytoplasm]. Aminophospholipid translocase (pe1819Z1845Z9Z12Z15Z), extracellular, encoded by THOM_2306-t26_1-p1. MetaNetX MNXR102458.
- ATP [cytoplasm] + H2O [cytoplasm] + Phosphatidylglycerophosphate (1-(11Z)-octadecenoyl,2-hexadecanoyl, 18:1(11Z)/16:0) [cytoplasm] → ADP [cytoplasm] + H+ [cytoplasm] + Phosphatidylglycerophosphate (1-(11Z)-octadecenoyl,2-hexadecanoyl, 18:1(11Z)/16:0) [extracellular] + Phosphate [cytoplasm]. Aminophospholipid translocase (pgp18111Z160), extracellular, encoded by THOM_2306-t26_1-p1. MetaNetX MNXR102556.
- Fecosterol [extracellular] → Fecosterol [cytoplasm]. Fecosterol reversible transport, encoded by THOM_1710-t26_1-p1 or THOM_3158-t26_1-p1. MetaNetX MNXR99529.
- ATP [cytoplasm] + H2O [cytoplasm] + 1-Phosphatidyl-D-myo-inositol (1-(9Z)-octadecenoyl,2-hexadecanoyl, 18:1(9Z)/16:0) [cytoplasm] → ADP [cytoplasm] + H+ [cytoplasm] + 1-Phosphatidyl-D-myo-inositol (1-(9Z)-octadecenoyl,2-hexadecanoyl, 18:1(9Z)/16:0) [extracellular] + Phosphate [cytoplasm]. Aminophospholipid translocase (pail1819Z160), extracellular, encoded by THOM_2306-t26_1-p1. MetaNetX MNXR102330.
- ATP [cytoplasm] + H2O [cytoplasm] + Phosphatidylethanolamine (18:0/18:1(9Z)) [cytoplasm] → ADP [cytoplasm] + H+ [cytoplasm] + Phosphatidylethanolamine (18:0/18:1(9Z)) [extracellular] + Phosphate [cytoplasm]. Aminophospholipid translocase (pe1801819Z), extracellular, encoded by THOM_2306-t26_1-p1. MetaNetX MNXR102446.
- ATP [cytoplasm] + H2O [cytoplasm] + Phosphatidylethanolamine (18:1(9Z)/18:2(9Z,12Z)) [cytoplasm] → ADP [cytoplasm] + H+ [cytoplasm] + Phosphatidylethanolamine (18:1(9Z)/18:2(9Z,12Z)) [extracellular] + Phosphate [cytoplasm]. Aminophospholipid translocase (pe1819Z1829Z12Z), extracellular, encoded by THOM_2306-t26_1-p1. MetaNetX MNXR102456.
- ATP [cytoplasm] + H2O [cytoplasm] + Phosphatidylglycerol (1-(11Z)-octadecenoyl,2-hexadecanoyl, 18:1(11Z)/16:0) [cytoplasm] → ADP [cytoplasm] + H+ [cytoplasm] + Phosphatidylglycerol (1-(11Z)-octadecenoyl,2-hexadecanoyl, 18:1(11Z)/16:0) [extracellular] + Phosphate [cytoplasm]. Aminophospholipid translocase (pg18111Z160), extracellular, encoded by THOM_2306-t26_1-p1. MetaNetX MNXR102522.
- ATP [cytoplasm] + H2O [cytoplasm] + Phosphatidylglycerol (1-(9Z)-octadecenoyl,2-hexadecanoyl, 18:1(9Z)/16:0) [cytoplasm] → ADP [cytoplasm] + H+ [cytoplasm] + Phosphatidylglycerol (1-(9Z)-octadecenoyl,2-hexadecanoyl, 18:1(9Z)/16:0) [extracellular] + Phosphate [cytoplasm]. Aminophospholipid translocase (pg1819Z160), extracellular, encoded by THOM_2306-t26_1-p1. MetaNetX MNXR102523.
- ATP [cytoplasm] + H2O [cytoplasm] + Phosphatidylglycerophosphate (1-(9Z)-octadecenoyl,2-hexadecanoyl, 18:1(9Z)/16:0) [cytoplasm] → ADP [cytoplasm] + H+ [cytoplasm] + Phosphatidylglycerophosphate (1-(9Z)-octadecenoyl,2-hexadecanoyl, 18:1(9Z)/16:0) [extracellular] + Phosphate [cytoplasm]. Aminophospholipid translocase (pgp1819Z160), extracellular, encoded by THOM_2306-t26_1-p1. MetaNetX MNXR102557.
- Episterol [extracellular] → Episterol [cytoplasm]. Episterol reversible transport, encoded by THOM_1710-t26_1-p1 or THOM_3158-t26_1-p1. MetaNetX MNXR97944.
- H+ [extracellular] + Sodium [cytoplasm] → H+ [cytoplasm] + Sodium [extracellular]. Sodium proton antiporter  HNA is 11, encoded by THOM_2933-t26_1-p1. Rhea 29420, 29419; MetaNetX MNXR101803.
- ATP [cytoplasm] + H2O [cytoplasm] + Phosphatidylethanolamine (18:0/18:3(5Z,9Z,12Z)) [cytoplasm] → ADP [cytoplasm] + H+ [cytoplasm] + Phosphatidylethanolamine (18:0/18:3(5Z,9Z,12Z)) [extracellular] + Phosphate [cytoplasm]. Aminophospholipid translocase (pe1801835Z9Z12Z), extracellular, encoded by THOM_2306-t26_1-p1. MetaNetX MNXR102448.
- ATP [cytoplasm] + H2O [cytoplasm] + Phosphatidylethanolamine (18:0/18:4(5Z,9Z,12Z,15Z)) [cytoplasm] → ADP [cytoplasm] + H+ [cytoplasm] + Phosphatidylethanolamine (18:0/18:4(5Z,9Z,12Z,15Z)) [extracellular] + Phosphate [cytoplasm]. Aminophospholipid translocase (pe1801845Z9Z12Z15Z), extracellular, encoded by THOM_2306-t26_1-p1. MetaNetX MNXR102449.
- ATP [cytoplasm] + H2O [cytoplasm] + Phosphatidylethanolamine (18:1(11Z)/18:1(9Z)) [cytoplasm] → ADP [cytoplasm] + H+ [cytoplasm] + Phosphatidylethanolamine (18:1(11Z)/18:1(9Z)) [extracellular] + Phosphate [cytoplasm]. Aminophospholipid translocase (pe18111Z1819Z), extracellular, encoded by THOM_2306-t26_1-p1. MetaNetX MNXR102451.
- ATP [cytoplasm] + H2O [cytoplasm] + Phosphatidylethanolamine (18:1(11Z)/18:4(5Z,9Z,12Z,15Z)) [cytoplasm] → ADP [cytoplasm] + H+ [cytoplasm] + Phosphatidylethanolamine (18:1(11Z)/18:4(5Z,9Z,12Z,15Z)) [extracellular] + Phosphate [cytoplasm]. Aminophospholipid translocase (pe18111Z1845Z9Z12Z15Z), extracellular, encoded by THOM_2306-t26_1-p1. MetaNetX MNXR102454.
- ATP [cytoplasm] + H2O [cytoplasm] + Phosphatidylethanolamine (18:2(9Z,12Z)/18:3(5Z,9Z,12Z)) [cytoplasm] → ADP [cytoplasm] + H+ [cytoplasm] + Phosphatidylethanolamine (18:2(9Z,12Z)/18:3(5Z,9Z,12Z)) [extracellular] + Phosphate [cytoplasm]. Aminophospholipid translocase (pe1829Z12Z1835Z9Z12Z), extracellular, encoded by THOM_2306-t26_1-p1. MetaNetX MNXR102460.
- ATP [cytoplasm] + H2O [cytoplasm] → ADP [cytoplasm] + H+ [extracellular] + Phosphate [cytoplasm]. ATPase  cytosolic (EC 3.6.3.3, 3.6.3.38, 3.6.3.28, 3.6.3.21, 3.6.3.32, 3.6.3.34, 3.6.3.31, 3.6.3.20, 3.6.3.47, 3.6.3.41, 3.6.4.3, 3.6.4.7, 3.6.3.51, 3.6.4.1, 3.6.4.11, 3.6.3.6, 3.6.3.26, 3.6.3.7, 3.6.3.4, 3.6.3.49, 3.6.4.6, 3.6.4.9, 3.6.3.11, 3.6.1.3, 3.6.3.22, 3.6.3.5, 3.6.3.29, 3.6.3.18, 3.6.3.42, 3.6.3.17, 3.6.3.44, 3.6.3.19, 3.6.3.2, 3.6.3.25, 3.6.3.14, 3.6.4.8, 3.6.3.43, 3.6.3.30, 3.6.3.23, 3.6.3.8, 3.6.3.37, 3.6.3.15, 3.6.3.48, 3.6.3.36, 3.6.3.12, 3.6.4.4, 3.6.3.27, 3.6.3.24, 3.6.3.52, 3.6.3.1, 3.6.4.5, 3.6.3.54, 3.6.3.39, 3.6.1.8, 3.6.4.13, 3.6.3.10, 3.6.3.16, 3.6.1.15, 3.6.1.5, 3.6.4.2, 3.6.3.33, 3.6.3.50, 3.6.3.35, 3.6.4.12, 3.6.3.9, 3.6.3.40, 3.6.4.10, 3.6.3.53, 3.6.3.46), encoded by THOM_1801-t26_1-p1. Rhea 13066, 13067; KEGG R00086; MetaNetX MNXR96131.
- Lanosterol [extracellular] → Lanosterol [cytoplasm]. Lanosterol reversible transport, encoded by THOM_1710-t26_1-p1 or THOM_3158-t26_1-p1. MetaNetX MNXR101014.
- ATP [cytoplasm] + H2O [cytoplasm] + 1-Phosphatidyl-D-myo-inositol (1-(11Z)-octadecenoyl,2-hexadecanoyl, 18:1(11Z)/16:0) [cytoplasm] → ADP [cytoplasm] + H+ [cytoplasm] + 1-Phosphatidyl-D-myo-inositol (1-(11Z)-octadecenoyl,2-hexadecanoyl, 18:1(11Z)/16:0) [extracellular] + Phosphate [cytoplasm]. Aminophospholipid translocase (pail18111Z160), extracellular, encoded by THOM_2306-t26_1-p1. MetaNetX MNXR102329.
- ATP [cytoplasm] + H2O [cytoplasm] + Phosphatidylethanolamine (18:1(9Z)/18:3(5Z,9Z,12Z)) [cytoplasm] → ADP [cytoplasm] + H+ [cytoplasm] + Phosphatidylethanolamine (18:1(9Z)/18:3(5Z,9Z,12Z)) [extracellular] + Phosphate [cytoplasm]. Aminophospholipid translocase (pe1819Z1835Z9Z12Z), extracellular, encoded by THOM_2306-t26_1-p1. MetaNetX MNXR102457.
- ATP + H+ + Pantetheine 4'-phosphate → Dephospho-CoA + Diphosphate in the extracellular. Phosphopantetheine Adenylyltransferase, Extracellular (EC 2.7.7.3), encoded by THOM_2080. Rhea 19802, 19801; KEGG R03035; MetaNetX MNXR95892.
- ATP [cytoplasm] + H2O [cytoplasm] + Maltotetraose [extracellular] → ADP [cytoplasm] + H+ [cytoplasm] + Maltotetraose [cytoplasm] + Phosphate [cytoplasm]. Maltotetraose transport via ABC system (EC 3.6.3), no gene assigned. MetaNetX MNXR101360.
- L-Aspartate [extracellular] + 3 H+ [extracellular] → L-Aspartate [cytoplasm] + 3 H+ [cytoplasm]. L-asparate transport via proton symport (3 H), no gene assigned. MetaNetX MNXR96105.
- ATP [cytoplasm] + CoA [cytoplasm] + Tetradecanoate (n-C14:0) [extracellular] → AMP [cytoplasm] + Diphosphate [cytoplasm] + Tetradecanoyl-CoA (n-C14:0CoA) [cytoplasm]. Uptake of uptake of Hexadecanoate by the enterocytes by the enterocytes, no gene assigned. MetaNetX MNXR104970.
- ATP [cytoplasm] + H2O [cytoplasm] + Protoheme C34H30FeN4O4 [cytoplasm] → ADP [cytoplasm] + H+ [cytoplasm] + Protoheme C34H30FeN4O4 [extracellular] + Phosphate [cytoplasm]. Heme Transport by ABCg2, no gene assigned.
- ATP [cytoplasm] + H2O [cytoplasm] + Thiamin [cytoplasm] → ADP [cytoplasm] + H+ [cytoplasm] + Phosphate [cytoplasm] + Thiamin [extracellular]. Thiamine exit from the neterocytes, no gene assigned. MetaNetX MNXR138859.
- L-Aspartate [extracellular] + 2 H+ [extracellular] → L-Aspartate [cytoplasm] + 2 H+ [cytoplasm]. Aspartate transport via proton symport (2 H), no gene assigned. Rhea 29289, 29287; MetaNetX MNXR96104.
- ATP [cytoplasm] + Calcium [cytoplasm] + H2O [cytoplasm] → ADP [cytoplasm] + Calcium [extracellular] + H+ [extracellular] + Phosphate [cytoplasm]. Ca ATPase, no gene assigned.
- 4 Fe2+ [extracellular] + 4 H+ [extracellular] + O2 [extracellular] → 4 Iron (Fe3+) [cytoplasm] + 2 H2O [extracellular]. Ferric iron updtake (oxidizing), plasma membrane (EC 1.16.3.1), no gene assigned. MetaNetX MNXR99580.
- ATP [cytoplasm] + CoA [cytoplasm] + Hexadecanoate (n-C16:0) [extracellular] → AMP [cytoplasm] + Palmitoyl-CoA (n-C16:0CoA) [cytoplasm] + Diphosphate [cytoplasm]. Uptake of Hexadecanoate by the enterocytes (EC 6.2.1.3), no gene assigned. MetaNetX MNXR102341.
- ATP [cytoplasm] + Reduced glutathione [cytoplasm] + H2O [cytoplasm] → ADP [cytoplasm] + Reduced glutathione [extracellular] + H+ [cytoplasm] + Phosphate [cytoplasm]. ATP-binding Cassette (ABC) TCDB:3.A.1.208.15, no gene assigned. Rhea 29787, 29794; MetaNetX MNXR100447.
- Fe2+ [extracellular] + GTP [cytoplasm] + H2O [cytoplasm] → Fe2+ [cytoplasm] + GDP [cytoplasm] + H+ [cytoplasm] + Phosphate [cytoplasm]. Ferrous iron uptake (GTP-dependent), plasma membrane, no gene assigned. MetaNetX MNXR99502.
- ATP [cytoplasm] + H2O [cytoplasm] + Maltopentaose [extracellular] → ADP [cytoplasm] + H+ [cytoplasm] + Maltopentaose [cytoplasm] + Phosphate [cytoplasm]. Maltopentaose transport via ABC system, no gene assigned. MetaNetX MNXR101355.
- H+ [extracellular] + Histidyl-Lysyl-Isoleucine [extracellular] → H+ [cytoplasm] + Histidyl-Lysyl-Isoleucine [cytoplasm]. Transport of HisLysIle, Extracellular, no gene assigned.
- D-Glucose [extracellular] ⇌ D-Glucose [cytoplasm]. Glucose transport  uniport, no gene assigned. MetaNetX MNXR100188.
- Glutaminyl-Asparaginyl-Glutamine [extracellular] + H+ [extracellular] → Glutaminyl-Asparaginyl-Glutamine [cytoplasm] + H+ [cytoplasm]. Transport of GlnAsnGln, Extracellular, no gene assigned.
- H+ [extracellular] + Valyl-Leucyl-Phenylalanine [extracellular] → H+ [cytoplasm] + Valyl-Leucyl-Phenylalanine [cytoplasm]. Transport of ValLeuPhe, Extracellular, no gene assigned.
- Hydrogen peroxide [extracellular] ⇌ Hydrogen peroxide [cytoplasm]. Hydrogen peroxide transport via diffusion, no gene assigned. MetaNetX MNXR98640.
- H+ [extracellular] + Lysyl-Tyrosyl-Isoleucine [extracellular] → H+ [cytoplasm] + Lysyl-Tyrosyl-Isoleucine [cytoplasm]. Transport of LystyrIle, Extracellular, no gene assigned.
- H+ [extracellular] + Lysyl-Lysyl-Lysine [extracellular] → H+ [cytoplasm] + Lysyl-Lysyl-Lysine [cytoplasm]. Transport of LysLysLys, Extracellular, no gene assigned.
- L-Cysteine [cytoplasm] + Sodium [extracellular] + L-Proline [extracellular] → L-Cysteine [extracellular] + Sodium [cytoplasm] + L-Proline [cytoplasm]. Y+LAT2 Utilized transport, no gene assigned. MetaNetX MNXR105752.
- H+ [extracellular] + Methionyl-Methionyl-Isoleucine [extracellular] → H+ [cytoplasm] + Methionyl-Methionyl-Isoleucine [cytoplasm]. Transport of MetMetIle, Extracellular, no gene assigned.
- Citrate [extracellular] + H+ [extracellular] ⇌ Citrate [cytoplasm] + H+ [cytoplasm]. Citrate reversible transport via symport, no gene assigned. Rhea 32123, 32124; MetaNetX MNXR96746.
- H2O [cytoplasm] + NMN [extracellular] → H+ [cytoplasm] + Nicotinamide [cytoplasm] + Alpha-D-Ribose 5-phosphate [cytoplasm]. NMN transport via NMN glycohydrolase (EC 3.2.2.14), no gene assigned. MetaNetX MNXR101974.
- Sulfite [cytoplasm] → Sulfite [extracellular]. Sulfite transport  efflux  cytosol to extracellular, no gene assigned. MetaNetX MNXR104460.
- H+ [extracellular] + Threonyl-Threonyl-Arginine [extracellular] → H+ [cytoplasm] + Threonyl-Threonyl-Arginine [cytoplasm]. Transport of ThrThrArg, Extracellular, no gene assigned.
- Glutaminyl-Tyrosyl-Leucine [extracellular] + H+ [extracellular] → Glutaminyl-Tyrosyl-Leucine [cytoplasm] + H+ [cytoplasm]. Transport of GlntyrLeu, Extracellular, no gene assigned.
- AMP [extracellular] → AMP [cytoplasm]. AMPt, no gene assigned. MetaNetX MNXR95830.
- H+ [extracellular] + Isoleucyl-Asparaginyl-Histidine [extracellular] → H+ [cytoplasm] + Isoleucyl-Asparaginyl-Histidine [cytoplasm]. Transport of IleAsnHis, Extracellular, no gene assigned.
- Arginyl-Seryl-Serine [extracellular] + H+ [extracellular] → Arginyl-Seryl-Serine [cytoplasm] + H+ [cytoplasm]. Transport of ArgSerSer, Extracellular, no gene assigned.
- H+ [extracellular] + Histidyl-Lysyl-Valine [extracellular] → H+ [cytoplasm] + Histidyl-Lysyl-Valine [cytoplasm]. Transport of HisLysVal, Extracellular, no gene assigned.
- Oxidized glutathione [extracellular] → Oxidized glutathione [cytoplasm]. Oxidized glutathione irreversible uniport, no gene assigned. MetaNetX MNXR100443.
- H+ [extracellular] + Leucyl-Leucyl-Tryptophan [extracellular] → H+ [cytoplasm] + Leucyl-Leucyl-Tryptophan [cytoplasm]. Transport of LeuLeuTrp, Extracellular, no gene assigned.
- H+ [extracellular] + Isolecyl-Seryl-Arginine [extracellular] → H+ [cytoplasm] + Isolecyl-Seryl-Arginine [cytoplasm]. Transport of IleSerArg, Extracellular, no gene assigned.
- H+ [extracellular] + Seryl-Lysyl-Histidine [extracellular] → H+ [cytoplasm] + Seryl-Lysyl-Histidine [cytoplasm]. Transport of SerLysHis, Extracellular, no gene assigned.
- Sulfate [extracellular] → Sulfate [cytoplasm]. Sulfate irreversible uniport, encoded by THOM_2965-t26_1-p1. Rhea 34983, 34986; MetaNetX MNXR104469.
- ATP [cytoplasm] + H2O [cytoplasm] + Sulfate [cytoplasm] → ADP [cytoplasm] + H+ [cytoplasm] + Phosphate [cytoplasm] + Sulfate [extracellular]. Active transport, no gene assigned. Rhea 10193, 10194; MetaNetX MNXR105437.